Pathway: Glycolysis / Gluconeogenesis - Methanobacterium sp. ERen5
KEGG pathway meer00010
Organism: Methanobacterium sp. ERen5 (Prokaryotes > Archaea > Methanobacteriota > Methanobacterium)
The steps and any description are KEGG's general ones. This genome's genes are matched to them by orthology.
Class: Metabolism > Carbohydrate metabolism

[Gluconeogenesis, oxaloacetate => fructose-6P (module M00003, partly present)]
(1) Oxaloacetate => Phosphoenolpyruvate. Reaction R00431 or R00726 or R00341. No gene is listed for this step.
(2) Phosphoenolpyruvate <=> 2-Phospho-D-glycerate. 2-Phospho-D-glycerate <=> Phosphoenolpyruvate + H2O (R00658, EC 4.2.1.11). Catalysed by enolase 1/2/3: eno (NKF70_02525).
(3) 2-Phospho-D-glycerate <=> 3-Phospho-D-glycerate (R01518, EC 5.4.2.12). Catalysed by 2,3-bisphosphoglycerate-independent phosphoglycerate mutase: NKF70_08645.
(4) 3-Phospho-D-glycerate <=> 3-Phospho-D-glyceroyl phosphate. ATP + 3-Phospho-D-glycerate <=> ADP + 3-Phospho-D-glyceroyl phosphate (R01512, EC 2.7.2.3). Catalysed by phosphoglycerate kinase: NKF70_07870.
(5) 3-Phospho-D-glyceroyl phosphate <=> D-Glyceraldehyde 3-phosphate. D-Glyceraldehyde 3-phosphate + Orthophosphate + NAD+ <=> 3-Phospho-D-glyceroyl phosphate + NADH + H+ (R01061, EC 1.2.1.59). Catalysed by glyceraldehyde-3-phosphate dehydrogenase (NAD(P)+) (phosphorylating): NKF70_08015. Alternatively: D-Glyceraldehyde 3-phosphate + Orthophosphate + NADP+ <=> 3-Phospho-D-glyceroyl phosphate + NADPH + H+ (R01063, EC 1.2.1.59). Catalysed by glyceraldehyde-3-phosphate dehydrogenase (NAD(P)+) (phosphorylating): NKF70_08015.
(6) D-Glyceraldehyde 3-phosphate <=> Glycerone phosphate (R01015, EC 5.3.1.1). Catalysed by triosephosphate isomerase (TIM): tpiA (NKF70_07865).
(7) Glycerone phosphate + D-Glyceraldehyde 3-phosphate <=> D-Fructose 1,6-bisphosphate. D-Fructose 1,6-bisphosphate <=> Glycerone phosphate + D-Glyceraldehyde 3-phosphate (R01068, EC 4.1.2.13). Catalysed by fructose 1,6-bisphosphate aldolase/phosphatase: NKF70_03780; fructose-bisphosphate aldolase / 2-amino-3,7-dideoxy-D-threo-hept-6-ulosonate synthase: NKF70_13720.
(8) D-Fructose 1,6-bisphosphate => D-Fructose 6-phosphate. D-Fructose 1,6-bisphosphate + H2O <=> D-Fructose 6-phosphate + Orthophosphate (R00762, EC 3.1.3.11). Catalysed by fructose 1,6-bisphosphate aldolase/phosphatase: NKF70_03780.

[Further reactions]
* Pyruvate <=> Acetyl-CoA. 2 Reduced ferredoxin + Acetyl-CoA + CO2 + 2 H+ <=> 2 Oxidized ferredoxin + Pyruvate + CoA (R01196, EC 1.2.7.1, 1.2.7.11). Catalysed by pyruvate ferredoxin oxidoreductase alpha subunit: porA (NKF70_04500); pyruvate ferredoxin oxidoreductase beta subunit: porB (NKF70_04505); pyruvate ferredoxin oxidoreductase delta subunit: porD (NKF70_04495); pyruvate ferredoxin oxidoreductase gamma subunit: porC (NKF70_04490); 2-oxoglutarate/2-oxoacid ferredoxin oxidoreductase subunit alpha: NKF70_07610, NKF70_07830, NKF70_13220; 2-oxoglutarate/2-oxoacid ferredoxin oxidoreductase subunit beta: NKF70_07615, NKF70_07835, NKF70_13215.
* Enzyme N6-(dihydrolipoyl)lysine <=> Enzyme N6-(lipoyl)lysine. Enzyme N6-(dihydrolipoyl)lysine + NAD+ <=> Enzyme N6-(lipoyl)lysine + NADH + H+ (R07618, EC 1.8.1.4). Catalysed by dihydrolipoyl dehydrogenase: NKF70_09835.
* Pyruvate <=> Phosphoenolpyruvate. ATP + Pyruvate + H2O <=> AMP + Phosphoenolpyruvate + Orthophosphate (R00199, EC 2.7.9.2). Catalysed by pyruvate, water dikinase: ppsA (NKF70_05095).
* Acetyl-CoA => Acetate. ATP + Acetate + CoA <=> ADP + Acetyl-CoA + Orthophosphate (R00229, EC 6.2.1.13). Catalysed by acetate---CoA ligase (ADP-forming) subunit beta: NKF70_12025; acetate---CoA ligase (ADP-forming): NKF70_12020.
* Acetate => Acetyl-CoA. ATP + Acetate + CoA <=> AMP + Diphosphate + Acetyl-CoA (R00235, EC 6.2.1.1). Catalysed by acetyl-CoA synthetase: NKF70_07590, acs (NKF70_10695), acs (NKF70_11690).

[Modules complete in this genome]
* Pyruvate oxidation, pyruvate => acetyl-CoA (M00307)
